# Leucine Biosynthesis (SMP0644452)

Organism: Pseudomonas nitroreducens HBP1
Category: Metabolite Pathway / Metabolic
Propagated by homology from SMP0000831

## Description
Leucine biosynthesis involves a five-step conversion process starting with the valine precursor 2-keto-isovalerate interacting with acetyl-CoA and water through a 2-isopropylmalate synthase resulting in Coenzyme A, hydrogen Ion and 2-isopropylmalic acid. The latter compound reacts with isopropylmalate isomerase which dehydrates the compound resulting in a Isopropylmaleate. This compound reacts with water through a isopropylmalate isomerase resulting in 3-isopropylmalate. This compound interacts with a NAD-driven D-malate / 3-isopropylmalate dehydrogenase results in 2-isopropyl-3-oxosuccinate. This compound interacts spontaneously with hydrogen resulting in the release of carbon dioxide and ketoleucine. Ketoleucine interacts in a reversible reaction with L-glutamic acid through a branched-chain amino-acid aminotransferase resulting in Oxoglutaric acid and L-leucine. L-leucine can then be exported outside the cytoplasm through a transporter: L-amino acid efflux transporter. In the final step, ketoleucine can be catalyzed to form L-leucine by branched-chain amino-acid aminotransferase (IlvE) and tyrosine aminotransferase (TryB). L-Glutamic acid can also be transformed into oxoglutaric acid by these two enzymes. Tyrosine aminotransferase can be suppressed by lecuine, and inhibited by 2-keto-isovarlerate and its end product, tyrosine. 2-ketoisocaproate can not be introduced if 2-keto-isovarlerate inhibit TyrB and IlvE is absent.